Pentose phosphate pathway in Helicobacter pylori (strain 35A)
Subsystem of Path2Models BMID000000142135, a genome-scale metabolic model of Helicobacter pylori (strain 35A). It holds 18 reactions and 14 genes.
The model assigns no subsystems; reactions are grouped by the KEGG pathway of their KEGG reaction, so a group may be only a fragment of its pathway. Arrows are two-way because the pipeline did not curate directions.

1. D-fructose-1,6-bisphosphate D-glyceraldehyde-3-phosphate-lyase (glycerone-phosphate-forming) (MNXR2184_i), EC 4.1.2.13
   D-fructofuranose 1,6-bisphosphate(4-) <=> D-glyceraldehyde 3-phosphate + glycerone phosphate  (intracellular)
   Genes: HMPREF4655_20418

2. 2-dehydro-3-deoxy-D-gluconate-6-phosphate D-glyceraldehyde-3-phosphate-lyase (MNXR1488_i), EC 4.1.2.-, 4.1.2.14
   pyruvate + D-glyceraldehyde 3-phosphate <=> 2-dehydro-3-deoxy-6-phosphonato-D-gluconate(3-)  (intracellular)
   Genes: HMPREF4655_21288

3. 6-Phospho-D-gluconate hydro-lyase(2-dehydro-3-deoxy-6-phospho-D-gluconate-forming) (MNXR1874_i), EC 4.2.1.12
   H2O + 2-dehydro-3-deoxy-6-phosphonato-D-gluconate(3-) <=> 6-phosphonatooxy-D-gluconate  (intracellular)
   Genes: HMPREF4655_21289

4. 6-Phospho-D-glucono-1,5-lactone lactonohydrolase (MNXR4190_i), EC 3.1.1.31
   H2O + 6-O-phosphono-D-glucono-1,5-lactone <=> H(+) + 6-phosphonatooxy-D-gluconate  (intracellular)
   Genes: HMPREF4655_21291

5. Sedoheptulose-7-phosphate:D-glyceraldehyde-3-phosphate glycolaldehyde transferase (MNXR56324_i), EC 2.2.1.1
   sedoheptulose 7-phosphate(2-) + D-glyceraldehyde 3-phosphate <=> D-xylulose 5-phosphate(2-) + D-ribose 5-phosphate  (intracellular)
   Genes: HMPREF4655_20604

6. ATP:D-ribose-5-phosphate diphosphotransferase (MNXR55861_i), EC 2.7.6.1
   H(+) + AMP + 5-phosphoribosyl diphosphate <=> ATP + D-ribose 5-phosphate  (intracellular)
   Genes: HMPREF4655_20858

7. D-Ribose 1,5-phosphomutase (MNXR55844_i), EC 5.4.2.2, 5.4.2.7
   alpha-D-ribose 1-phosphate(2-) <=> D-ribose 5-phosphate  (intracellular)
   Genes: HMPREF4655_21370 or HMPREF4655_21467

8. D-ribose-5-phosphate aldose-ketose-isomerase (MNXR55894_i), EC 5.3.1.20, 5.3.1.6
   D-ribulose 5-phosphate(2-) <=> D-ribose 5-phosphate  (intracellular)
   Genes: HMPREF4655_21027

9. D-Ribulose-5-phosphate 3-epimerase (MNXR4653_i), EC 5.1.3.1
   D-xylulose 5-phosphate(2-) <=> D-ribulose 5-phosphate(2-)  (intracellular)
   Genes: HMPREF4655_20147

10. D-Fructose 6-phosphate:D-glyceraldehyde-3-phosphate glycolaldehyde transferase (MNXR35646_i), EC 2.2.1.1
   D-xylulose 5-phosphate(2-) + D-erythrose 4-phosphate(2-) <=> D-glyceraldehyde 3-phosphate + beta-D-fructofuranose 6-phosphate(2-)  (intracellular)
   Genes: HMPREF4655_20604

11. sedoheptulose-7-phosphate:D-glyceraldehyde-3-phosphate glyceronetransferase (MNXR35645_i), EC 2.2.1.2
   D-erythrose 4-phosphate(2-) + beta-D-fructofuranose 6-phosphate(2-) <=> sedoheptulose 7-phosphate(2-) + D-glyceraldehyde 3-phosphate  (intracellular)
   Genes: HMPREF4655_20093

12. D-Fructose-1,6-bisphosphate 1-phosphohydrolase (MNXR39683_i), EC 3.1.3.11
   H2O + D-fructofuranose 1,6-bisphosphate(4-) <=> beta-D-fructofuranose 6-phosphate(2-) + phosphate  (intracellular)
   Genes: HMPREF4655_20148

13. alpha-D-Glucose 6-phosphate ketol-isomerase (MNXR35757_i), EC 5.3.1.9
   beta-D-fructofuranose 6-phosphate(2-) <=> alpha-D-glucose 6-phosphate(2-)  (intracellular)
   Genes: HMPREF4655_21357

14. alpha-D-Glucose 6-phosphate ketol-isomerase (MNXR6501_i), EC 5.1.3.15, 5.3.1.9
   alpha-D-glucose 6-phosphate(2-) <=> beta-D-glucose 6-phosphate(2-)  (intracellular)
   Genes: HMPREF4655_21357

15. D-glucose-6-phosphate:NADP+ 1-oxidoreductase (MNXR2456_i), EC 1.1.1.49
   H(+) + 6-O-phosphono-D-glucono-1,5-lactone + NADPH <=> NADP(+) + beta-D-glucose 6-phosphate(2-)  (intracellular)
   Genes: HMPREF4655_21290

16. ATP:D-fructose-6-phosphate 1-phosphotransferase (MNXR39694_i), EC 2.7.1.11
   H(+) + D-fructofuranose 1,6-bisphosphate(4-) + ADP <=> ATP + beta-D-fructofuranose 6-phosphate(2-)  (intracellular)
   Genes: HMPREF4655_20148

17. ADP:D-fructose-6-phosphate 1-phosphotransferase (MNXR39702_i), EC 2.7.1.146
   H(+) + AMP + D-fructofuranose 1,6-bisphosphate(4-) <=> ADP + beta-D-fructofuranose 6-phosphate(2-)  (intracellular)
   Genes: HMPREF4655_20148

18. 2-deoxy-D-ribose 1-phosphate 1,5-phosphomutase (MNXR4396_i), EC 5.4.2.7
   2-deoxy-alpha-D-ribose 1-phosphate(2-) <=> 2-deoxy-D-ribofuranose 5-phosphate(2-)  (intracellular)
   Genes: HMPREF4655_21370